AGORA2 Streptococcus mitis SK1073: Vitamin A metabolism
Organism: Streptococcus mitis SK1073
4 reactions and 7 genes.

1. Retinol Dehydrogenase (All-Trans), EC 1.1.1.1, 1.1.1.105
   Nicotinamide adenine dinucleotide + All-trans-Retinol <-> proton + Nicotinamide adenine dinucleotide - reduced + All-trans-Retinal  (cytosol)
   Genes: HMPREF9958_RS06340 or WP_000649459.1 or HMPREF9958_RS04145 or HMPREF9958_RS05580

2. Retinol Isomerase (11-Cis), EC 5.2.1.7
   All-trans-Retinol <-> 11-cis-retinol  (cytosol)
   Genes: WP_000087893.1

3. Long-Chain-Alcohol O-Fatty-Acyltransferase, EC 2.3.1.75, 2.3.1.76, 2.3.1.135
   Palmitoyl-CoA (n-C16:0CoA) + 11-cis-retinol <-> 11-Cis-Retinyl-Palmitate + Coenzyme A  (cytosol)
   Genes: HMPREF9958_RS12120 or WP_000451573.1

4. Acyl-CoA:retinol O-acyltransferase
   Acyl coenzyme A + All-trans-Retinol <-> Retinyl Ester + Coenzyme A + proton  (cytosol)
   Genes: HMPREF9958_RS12120 or WP_000451573.1

Genes: HMPREF9958_RS12120, WP_000451573.1, HMPREF9958_RS06340, WP_000649459.1, HMPREF9958_RS04145, HMPREF9958_RS05580, WP_000087893.1